One subsystem of AGORA2 Helicobacter pylori Hp M4, a genome-scale metabolic model of Helicobacter pylori Hp M4, version 2.01: 9 reactions and 11 genes.
Reactions are grouped by the subsystem they have in other AGORA2 strains.

reaction | equation | compartment | EC | gene rule | PMID
Mannose-1-Phosphate Guanylyltransferase (GDP) | GDP + H+ + D-Mannose 1-phosphate → GDP-alpha-D-mannose(2-) + phosphate | cytoplasm | 2.7.7.22 | DV52_RS01135 or DV52_RS01135 | -
GDP-D-Mannose Dehydratase | GDP-alpha-D-mannose(2-) → GDP-4-dehydro-6-deoxy-alpha-D-mannose(2-) + H2O | cytoplasm | 4.2.1.47 | WP_000659892.1 or DV52_RS01140 | -
GDP-L-Fucose Synthase | GDP-4-dehydro-6-deoxy-alpha-D-mannose(2-) + H+ + NADPH → GDP-L-fucose(2-) + NADP+ | cytoplasm | 1.1.1.271 | DV52_RS01145 | -
Phosphomannomutase | D-Mannose 1-phosphate ⇌ D-Mannose 6-phosphate | cytoplasm | 5.4.2.8 | DV52_RS07350 | -
Mannose-6-Phosphate Isomerase | D-Mannose 6-phosphate ⇌ D-Fructose 6-phosphate | cytoplasm | 5.3.1.8 | DV52_RS01135 | -
salicylaldehyde:NAD+ oxidoreductase | H2O + NAD+ + Salicylaldehyde ⇌ 2 H+ + NADH + Salicylic acid, o-Hydroxybenzoic acid | cytoplasm | - | DV52_RS06895 or WP_000860875.1 | -
xylose isomerase | D-glucose ⇌ D-Fructose | cytoplasm | 5.3.1.5 | WP_000957660.1 or DV52_RS06785 | -
Ketohexokinase | ATP + D-Fructose → ADP + D-Fructose 1-phosphate + H+ | cytoplasm | 2.7.1.3 | WP_033590622.1 | -
D-Fructose 1-Phosphate D-Glyceraldehyde-3-Phosphate-Lyase | D-Fructose 1-phosphate ⇌ Dihydroxyacetone phosphate + D-Glyceraldehyde | cytoplasm | 4.1.2.13 | DV52_RS01770 | -

Genes: DV52_RS01770, DV52_RS01145, WP_000659892.1, DV52_RS01140, WP_033590622.1, DV52_RS01135, DV52_RS07350, DV52_RS06895, WP_000860875.1, WP_000957660.1, DV52_RS06785

Subsystem: Fructose and mannose metabolism